SRR9219910.asm1 (Gibbons-Lab/2021_microbiome_course_data): Arginine and proline metabolism
Organism: an organism or community that the file does not name
58 reactions and 53 genes.
The model file names no subsystems; reactions are grouped by the subsystem or pathway that their identifiers have in BiGG, VMH, KEGG or MetaCyc, so a group may be only a fragment of its pathway.

1. Acetylornithine deacetylase, EC 3.5.1.14, 3.5.1.16
   N2-Acetyl-L-ornithine + H2O -> Acetate + Ornithine  (cytosol)
   Genes: k141_149_11 or k141_206_13

2. Ornithine carbamoyltransferase, EC 2.1.3.3
   Carbamoyl phosphate + Ornithine <-> L-Citrulline + H+ + Phosphate  (cytosol)
   Genes: k141_209_118

3. Argininosuccinate synthase, EC 6.3.4.5
   L-Aspartate + ATP + L-Citrulline -> AMP + N(omega)-(L-Arginino)succinate + H+ + Diphosphate  (cytosol)
   Genes: k141_149_8 or k141_52_45

4. Argininosuccinate lyase, EC 4.3.2.1
   N(omega)-(L-Arginino)succinate <-> L-Arginine + Fumarate  (cytosol)
   Genes: k141_149_8 or k141_52_45

5. Arginine decarboxylase, EC 4.1.1.19
   L-Arginine + H+ -> Agmatine + CO2  (cytosol)
   Genes: k141_148_90 or k141_195_113

6. Agmatinase, EC 3.5.3.11
   Agmatine + H2O -> Putrescine + Urea  (cytosol)
   Genes: k141_148_88

7. Putrescine Transaminase, EC 2.6.1.29, 2.6.1.82
   2-Oxoglutarate + Putrescine -> 4-Aminobutanal + L-Glutamate  (cytosol)
   Genes: k141_170_70 or k141_39_33

8. Aminobutyraldehyde dehydrogenase, EC 1.2.1.-, 1.2.1.19, 1.2.1.3
   4-Aminobutanal + H2O + NAD+ -> 4-Aminobutanoate + 2 H+ + NADH  (cytosol)
   Genes: k141_172_6 or k141_186_13 or k141_206_51 or k141_65_3

9. 4-aminobutyrate transaminase, EC 2.6.1.19
   4-Aminobutanoate + 2-Oxoglutarate -> L-Glutamate + Succinic semialdehyde  (cytosol)
   Genes: k141_107_77 or k141_206_49 or k141_39_33

10. N-acetylglutamate synthase, EC 2.3.1.1
   Acetyl-CoA + L-Glutamate -> N-Acetyl-L-glutamate + CoA + H+  (cytosol)
   Genes: k141_229_38

11. Acetylglutamate kinase, EC 2.7.2.8
   N-Acetyl-L-glutamate + ATP -> N-Acetyl-L-glutamyl 5-phosphate + ADP  (cytosol)
   Genes: k141_149_9

12. N-acetyl-g-glutamyl-phosphate reductase, EC 1.2.1.38
   N-Acetyl-L-glutamate 5-semialdehyde + NADP+ + Phosphate <-> N-Acetyl-L-glutamyl 5-phosphate + H+ + NADPH  (cytosol)
   Genes: k141_149_10

13. Acetylornithine transaminase, EC 2.6.1.11
   N2-Acetyl-L-ornithine + 2-Oxoglutarate <-> N-Acetyl-L-glutamate 5-semialdehyde + L-Glutamate  (cytosol)
   Genes: k141_107_77 or k141_170_70 or k141_206_49 or k141_36_22 or k141_39_33

14. N-acetylornithine deacetylase
   N-Acetyl-L-glutamate 5-semialdehyde + H2O -> Acetate + L-Glutamate 5-semialdehyde  (cytosol)
   Genes: k141_149_11

15. L-glutamate 5-semialdehyde dehydratase (spontaneous)
   L-Glutamate 5-semialdehyde -> 1-Pyrroline-5-carboxylate + H2O + H+  (cytosol)
   Genes: none (spontaneous)

16. 1-pyrroline-5-carboxylate dehydrogenase, EC 1.2.1.88, 1.5.1.12
   1-Pyrroline-5-carboxylate + 2 H2O + NAD+ -> L-Glutamate + H+ + NADH  (cytosol)
   Genes: k141_70_79

17. Glutamate 5-kinase, EC 2.7.2.11
   ATP + L-Glutamate -> ADP + L-Glutamate 5-phosphate  (cytosol)
   Genes: k141_134_39 or k141_134_40

18. Glutamate-5-semialdehyde dehydrogenase, EC 1.2.1.41
   L-Glutamate 5-phosphate + H+ + NADPH -> L-Glutamate 5-semialdehyde + NADP+ + Phosphate  (cytosol)
   Genes: k141_134_39

19. Ornithine transaminase, EC 2.6.1.13
   2-Oxoglutarate + Ornithine <-> L-Glutamate 5-semialdehyde + L-Glutamate  (cytosol)
   Genes: k141_107_77 or k141_170_70 or k141_36_22

20. 2-keto-4-methylthiobutyrate transamination, EC 2.6.1.5, 2.6.1.57
   2-keto-4-methylthiobutyrate + L-Glutamate -> 2-Oxoglutarate + L-Methionine  (cytosol)
   Genes: k141_195_47

21. L erythro 4 Hydroxyglutamate2 oxoglutarate aminotransferase, EC 2.6.1.23
   2-Oxoglutarate + L erythro 4 Hydroxyglutamate -> 4 Hydroxy 2 oxoglutarate + L-Glutamate  (cytosol)
   Genes: k141_160_20 or k141_195_47 or k141_24_20 or k141_42_21 or k141_43_45 or k141_65_8

22. Succinylornithine transaminase, EC 2.6.1.81
   2-Oxoglutarate + N2-Succinyl-L-ornithine -> L-Glutamate + N2-Succinyl-L-glutamate 5-semialdehyde  (cytosol)
   Genes: k141_107_77 or k141_36_22

23. Succinylglutamic semialdehyde dehydrogenase, EC 1.2.1.71
   H2O + NAD+ + N2-Succinyl-L-glutamate 5-semialdehyde -> 2 H+ + NADH + N2-Succinyl-L-glutamate  (cytosol)
   Genes: k141_107_75

24. Succinylglutamate desuccinylase, EC 3.5.1.96
   H2O + N2-Succinyl-L-glutamate -> L-Glutamate + Succinate  (cytosol)
   Genes: k141_107_73

25. Glutamate 5 semialdehyde dehydrogenase, EC 1.2.1.41
   L-Glutamate 5-phosphate + H+ + NADH -> L-Glutamate 5-semialdehyde + NAD+ + Phosphate  (cytosol)
   Genes: k141_134_39

26. Pyrroline-5-carboxylate reductase, EC 1.5.1.2
   1-Pyrroline-5-carboxylate + 2 H+ + NADPH -> NADP+ + L-Proline  (cytosol)
   Genes: k141_41_14

27. Proline dehydrogenase, EC 1.5.-.-, 1.5.99.8
   FAD + L-Proline -> 1-Pyrroline-5-carboxylate + FADH2 + H+  (cytosol)
   Genes: k141_70_79

28. Pyrroline-5-carboxylate reductase(nadh), EC 1.5.1.2, 1.5.99.8
   1-Pyrroline-5-carboxylate + 2 H+ + NADH -> NAD+ + L-Proline  (cytosol)
   Genes: k141_41_14

29. Proline dehydrogenase (q8)
   L-Proline + Ubiquinone-8 -> 1-Pyrroline-5-carboxylate + H+ + Ubiquinol-8  (cytosol)
   Genes: k141_70_79

30. PROR
   L-Proline <-> D-Proline + H+  (cytosol)

31. Succinate-semialdehyde dehydrogenase (NAD), EC 1.2.1.16, 1.2.1.24
   H2O + NAD+ + Succinic semialdehyde -> 2 H+ + NADH + Succinate  (cytosol)
   Genes: k141_13_21 or k141_170_23 or k141_39_32 or k141_95_16

32. Succinate-semialdehyde dehydrogenase (NADP), EC 1.2.1.16, 1.2.1.79
   H2O + NADP+ + Succinic semialdehyde -> 2 H+ + NADPH + Succinate  (cytosol)
   Genes: k141_13_21 or k141_39_32 or k141_70_79 or k141_95_16

33. Spermidine synthase, EC 2.5.1.16
   S-Adenosylmethioninamine + Putrescine -> 5-Methylthioadenosine + H+ + Spermidine  (cytosol)
   Genes: k141_32_19

34. Methylthioadenosine nucleosidase, EC 3.2.2.16, 3.2.2.9
   5-Methylthioadenosine + H2O -> 5-Methylthio-D-ribose + Adenine  (cytosol)
   Genes: k141_193_43

35. 5-methylthioribose kinase, EC 2.7.1.100
   5-Methylthio-D-ribose + ATP -> 5-Methylthio-5-deoxy-D-ribose 1-phosphate + ADP + H+  (cytosol)
   Genes: k141_10_2

36. 5-methylthioribose-1-phosphate isomerase, EC 5.3.1.23
   5-Methylthio-5-deoxy-D-ribose 1-phosphate <-> 5-Methylthio-5-deoxy-D-ribulose 1-phosphate  (cytosol)
   Genes: k141_10_2

37. 5-Methylthio-5-deoxy-D-ribulose 1-phosphate dehydratase, EC 4.2.1.109
   5-Methylthio-5-deoxy-D-ribulose 1-phosphate -> 2,3-diketo-5-methylthio-1-phosphopentane + H2O  (cytosol)

38. Glutathionylspermidine synthetase, EC 6.3.1.8, 6.3.1.9
   ATP + Reduced glutathione + Spermidine -> ADP + Glutathionylspermidine + H+ + Phosphate  (cytosol)
   Genes: k141_181_76

39. Glutathionylspermidine amidase, EC 3.5.1.-, 3.5.1.78
   Glutathionylspermidine + H2O -> Reduced glutathione + Spermidine  (cytosol)
   Genes: k141_181_76

40. Arginine racemase
   L-Arginine <-> D-Arginine  (cytosol)
   Genes: k141_195_46

41. Arginine succinyltransferase, EC 2.3.1.109
   L-Arginine + Succinyl-CoA -> CoA + H+ + N2-Succinyl-L-arginine  (cytosol)
   Genes: k141_107_76

42. Succinylarginine dihydrolase, EC 3.5.3.23
   2 H2O + 2 H+ + N2-Succinyl-L-arginine -> CO2 + 2 Ammonium + N2-Succinyl-L-ornithine  (cytosol)
   Genes: k141_107_74

43. Ornithine carbamoyltransferase  catabolic
   L-Citrulline + H+ + Phosphate -> Carbamoyl phosphate + Ornithine  (cytosol)
   Genes: k141_209_118

44. Ornithine Decarboxylase, EC 4.1.1.17
   H+ + Ornithine -> CO2 + Putrescine  (cytosol)
   Genes: k141_113_3 or k141_160_103

45. Adenosylmethionine decarboxylase, EC 4.1.1.50
   S-Adenosyl-L-methionine + H+ -> S-Adenosylmethioninamine + CO2  (cytosol)
   Genes: k141_32_20

46. Aminopeptidase (pro-gly)
   H2O + L-Prolinylglycine -> Glycine + L-Proline  (cytosol)
   Genes: k141_101_43 or k141_134_45 or k141_209_124 or k141_24_24

47. Arginine decarboxylase, EC 4.1.1.19
   L-Arginine + H+ -> Agmatine + CO2  (periplasm)
   Genes: k141_148_90

48. Carbamoyl-phosphate synthase (glutamine-hydrolysing), EC 6.3.5.5
   2 ATP + L-Glutamine + H2O + Bicarbonate -> 2 ADP + Carbamoyl phosphate + L-Glutamate + 2 H+ + Phosphate  (cytosol)
   Genes: k141_209_112 or k141_32_104 or k141_32_105 or (k141_32_104 and k141_32_105)

49. Oxoarginine decarboxylase, EC 4.1.1.75
   2-Oxoarginine + H+ -> CO2 + 4-Guanidinobutanal  (cytosol)

50. 4 Guanidinobutanoate, EC 1.2.1.54
   4-Guanidinobutanal + H2O + NAD+ -> 4 Guanidinobutanoate + 2 H+ + NADH  (cytosol)
   Genes: k141_206_51

51. 4-Guanidinobutanoate amidinohydrolase, EC 3.5.3.7
   4 Guanidinobutanoate + H2O -> 4-Aminobutanoate + Urea  (cytosol)
   Genes: k141_148_88

52. L hydroxyproline reductase  NAD, EC 1.5.1.12, 1.5.1.2
   L 1 Pyrroline 3 hydroxy 5 carboxylate + 2 H+ + NADH -> Trans 4 Hydroxy L proline + NAD+  (cytosol)
   Genes: k141_41_14

53. L hydroxyproline reductase  NADP, EC 1.5.1.12, 1.5.1.2
   L 1 Pyrroline 3 hydroxy 5 carboxylate + 2 H+ + NADPH <-> Trans 4 Hydroxy L proline + NADP+  (cytosol)
   Genes: k141_41_14

54. Trans-4-Hydroxy-L-proline:NAD+ 5-oxidoreductase Arginine and proline metabolism EC:1.5.1.2, EC 1.5.1.12
   Trans 4 Hydroxy L proline + NAD+ <-> L 1 Pyrroline 3 hydroxy 5 carboxylate + 2 H+ + NADH  (cytosol)
   Genes: k141_70_79

55. L-1-pyrroline-3-hydroxy-5-carboxylate dehydrogenase, EC 1.2.1.88, 1.5.1.12
   L 1 Pyrroline 3 hydroxy 5 carboxylate + 2 H2O + NAD+ -> L erythro 4 Hydroxyglutamate + H+ + NADH  (cytosol)
   Genes: k141_70_79

56. PY5CCR
   L 1 Pyrroline 3 hydroxy 5 carboxylate + NADH + 2 H+ -> Trans 4 Hydroxy L proline + NAD+  (cytosol)
   Genes: k141_41_14

57. PY5CCR2
   L 1 Pyrroline 3 hydroxy 5 carboxylate + NADPH + 2 H+ -> Trans 4 Hydroxy L proline + NADP+  (cytosol)
   Genes: k141_41_14

58. PY5CDHE
   L 1 Pyrroline 3 hydroxy 5 carboxylate + 2 H2O + NADP+ -> L erythro 4 Hydroxyglutamate + H+ + NADPH  (cytosol)
   Genes: k141_70_79

Genes: k141_107_77, k141_206_49, k141_39_33, k141_172_6, k141_186_13, k141_206_51, k141_65_3, k141_149_9, k141_229_38, k141_149_11, k141_206_13, k141_170_70, k141_36_22, k141_32_20, k141_148_88, k141_149_10, k141_101_43, k141_134_45, k141_209_124, k141_24_24, k141_148_90, k141_195_113, k141_195_46, k141_149_8, k141_52_45, k141_107_76, k141_209_112, k141_32_104, k141_32_105, k141_160_20, k141_195_47, k141_24_20, k141_42_21, k141_43_45, k141_65_8, k141_134_39, k141_134_40, k141_181_76, k141_41_14, k141_70_79, k141_193_43, k141_10_2, k141_209_118, k141_113_3, k141_160_103, k141_107_74, k141_107_73, k141_107_75, k141_32_19, k141_13_21, k141_170_23, k141_39_32, k141_95_16